KBase model GCF_000008885.1: Exchange and demand reactions
Organism: Wigglesworthia glossinidia endosymbiont of Glossina brevipalpis
24 reactions.

Boundary reactions, extracellular space, leaves the system: CO2; L-Serine; L-Isoleucine; L-Leucine; L-Valine.
Boundary reactions, extracellular space, both ways: Co2+; Mg; Zn2+; Mn2+; Cl-; fe3; D-Glucose; NH3; Na+; Phosphate; Ca2+; K+; O2; H+; H2O; Cu2+; Sulfate.
Boundary reactions, cytosol, leaves the system: S-Adenosyl-4-methylthio-2-oxobutanoate; Biomass.